A KEGG organism pathway
Organism: Elizabethkingia anophelis NUHP1 (Prokaryotes > Bacteria > Bacteroidota > Elizabethkingia) (part 2 of 6)
Projected from a reference pathway through KEGG orthologs, so not all of it need apply to this organism.

Reaction sequence 10
Step 3: New starting compound: GDP <=> dGDP. dGDP + Thioredoxin disulfide + H2O <=> GDP + Thioredoxin (R02019, EC 1.17.4.1). Catalysed by ribonucleoside-diphosphate reductase alpha chain: BD94_3335; ribonucleoside-diphosphate reductase beta chain: BD94_3337, BD94_3525.
Step 4: dGDP <=> dGTP. ATP + dGDP <=> ADP + dGTP (R01857, EC 2.7.4.6). Catalysed by nucleoside-diphosphate kinase: BD94_2263.
Step 5: New starting compound: CDP <=> dCDP. dCDP + Thioredoxin disulfide + H2O <=> Thioredoxin + CDP (R02024, EC 1.17.4.1). Catalysed by ribonucleoside-diphosphate reductase alpha chain: BD94_3335; ribonucleoside-diphosphate reductase beta chain: BD94_3337, BD94_3525.
Step 6: dCDP <=> dCTP. ATP + dCDP <=> ADP + dCTP (R02326, EC 2.7.4.6). Catalysed by nucleoside-diphosphate kinase: BD94_2263.
Step 7: New starting compound: UDP <=> dUDP. dUDP + Thioredoxin disulfide + H2O <=> Thioredoxin + UDP (R02018, EC 1.17.4.1). Catalysed by ribonucleoside-diphosphate reductase alpha chain: BD94_3335; ribonucleoside-diphosphate reductase beta chain: BD94_3337, BD94_3525.
Step 8: dUDP <=> dUTP. ATP + dUDP <=> ADP + dUTP (R02331, EC 2.7.4.6). Catalysed by nucleoside-diphosphate kinase: BD94_2263.

Reaction sequence 11
Step 1: Oxaloacetate <=> Phosphoenolpyruvate. ATP + Oxaloacetate <=> ADP + Phosphoenolpyruvate + CO2 (R00341, EC 4.1.1.49). Catalysed by phosphoenolpyruvate carboxykinase (ATP): BD94_3767.
Step 2: Phosphoenolpyruvate <=> 2-Phospho-D-glycerate. Reaction R00658 (BD94_3631), as in step 9 of reaction sequence 8.
Step 3: 2-Phospho-D-glycerate <=> 3-Phospho-D-glycerate. Reaction R01518 (BD94_2386), as in step 8 of reaction sequence 8.
Step 4: 3-Phospho-D-glycerate <=> 3-Phospho-D-glyceroyl phosphate. Reaction R01512 (BD94_4070), as in step 7 of reaction sequence 8.
Step 5: 3-Phospho-D-glyceroyl phosphate <=> D-Glyceraldehyde 3-phosphate. Reaction R01061 (BD94_0725), as in step 6 of reaction sequence 8.
Step 6: D-Glyceraldehyde 3-phosphate <=> Glycerone phosphate. Reaction R01015 (BD94_1181), as in step 5 of reaction sequence 8.
Step 7: Glycerone phosphate + D-Glyceraldehyde 3-phosphate <=> D-Fructose 1,6-bisphosphate. Reaction R01068 (BD94_3960), as in step 4 of reaction sequence 8.
Step 8: D-Fructose 1,6-bisphosphate <=> D-Fructose 6-phosphate. D-Fructose 1,6-bisphosphate + H2O <=> D-Fructose 6-phosphate + Orthophosphate (R00762, EC 3.1.3.11). Catalysed by fructose-1,6-bisphosphatase I: BD94_3050.

Reaction sequence 12
Step 1: Chorismate <=> Anthranilate. Chorismate + Ammonia <=> Anthranilate + Pyruvate + H2O (R00985, EC 4.1.3.27). Catalysed by anthranilate synthase component I: BD94_2122; anthranilate synthase component II: BD94_2120. Alternatively: Chorismate + L-Glutamine <=> Anthranilate + Pyruvate + L-Glutamate (R00986, EC 4.1.3.27). Catalysed by anthranilate synthase component I: BD94_2122; anthranilate synthase component II: BD94_2120.
Step 2: Anthranilate <=> N-(5-Phospho-D-ribosyl)anthranilate. N-(5-Phospho-D-ribosyl)anthranilate + Diphosphate <=> Anthranilate + 5-Phospho-alpha-D-ribose 1-diphosphate (R01073, EC 2.4.2.18). Catalysed by anthranilate phosphoribosyltransferase: BD94_2119.
Step 3: N-(5-Phospho-D-ribosyl)anthranilate <=> 1-(2-Carboxyphenylamino)-1-deoxy-D-ribulose 5-phosphate (R03509, EC 5.3.1.24). Catalysed by phosphoribosylanthranilate isomerase: BD94_2117.
Step 4: 1-(2-Carboxyphenylamino)-1-deoxy-D-ribulose 5-phosphate <=> Indoleglycerol phosphate. 1-(2-Carboxyphenylamino)-1-deoxy-D-ribulose 5-phosphate <=> Indoleglycerol phosphate + CO2 + H2O (R03508, EC 4.1.1.48). Catalysed by indole-3-glycerol phosphate synthase: BD94_2118.
Step 5: Indoleglycerol phosphate <=> L-Tryptophan. L-Serine + Indoleglycerol phosphate <=> L-Tryptophan + D-Glyceraldehyde 3-phosphate + H2O (R02722, EC 4.2.1.20). Catalysed by tryptophan synthase alpha chain: BD94_2115; tryptophan synthase beta chain: BD94_2116.

Reaction sequence 13
Step 1: Acetyl-CoA + Oxaloacetate <=> Citrate. Reaction R00351 (BD94_3630), as in step 1 of reaction sequence 2.
Step 2: Citrate <=> cis-Aconitate. Reaction R01325 (BD94_1843, BD94_3848), as in step 2 of reaction sequence 2.
Step 3: cis-Aconitate <=> Isocitrate. Reaction R01900 (BD94_1843, BD94_3848), as in step 2 of reaction sequence 2.
Step 4: Isocitrate <=> Glyoxylate. Isocitrate <=> Succinate + Glyoxylate (R00479, EC 4.1.3.1). Catalysed by isocitrate/methylisocitrate lyase: BD94_0719.
Step 5: Acetyl-CoA + Glyoxylate <=> (S)-Malate. (S)-Malate + CoA <=> Acetyl-CoA + H2O + Glyoxylate (R00472, EC 2.3.3.9). Catalysed by malate synthase: BD94_0718.
Step 6: (S)-Malate <=> Oxaloacetate. Reaction R00342 (BD94_0778), as in step 10 of reaction sequence 2.

Reaction sequence 14
Step 1: L-Aspartate <=> 4-Phospho-L-aspartate. ATP + L-Aspartate <=> ADP + 4-Phospho-L-aspartate (R00480, EC 2.7.2.4). Catalysed by aspartate kinase: BD94_2891, BD94_3049; bifunctional aspartokinase / homoserine dehydrogenase 1: BD94_2257, BD94_3602.
Step 2: 4-Phospho-L-aspartate <=> L-Aspartate 4-semialdehyde. L-Aspartate 4-semialdehyde + Orthophosphate + NADP+ <=> 4-Phospho-L-aspartate + NADPH + H+ (R02291, EC 1.2.1.11). Catalysed by aspartate-semialdehyde dehydrogenase: BD94_3812.
Step 3: L-Aspartate 4-semialdehyde <=> L-Homoserine. L-Homoserine + NAD+ <=> L-Aspartate 4-semialdehyde + NADH + H+ (R01773, EC 1.1.1.3). Catalysed by bifunctional aspartokinase / homoserine dehydrogenase 1: BD94_2257, BD94_3602. Alternatively: L-Homoserine + NADP+ <=> L-Aspartate 4-semialdehyde + NADPH + H+ (R01775, EC 1.1.1.3). Catalysed by bifunctional aspartokinase / homoserine dehydrogenase 1: BD94_2257, BD94_3602.
Step 4: L-Homoserine <=> O-Phospho-L-homoserine. ATP + L-Homoserine <=> ADP + O-Phospho-L-homoserine (R01771, EC 2.7.1.39). Catalysed by homoserine kinase: BD94_2258.
Step 5: O-Phospho-L-homoserine <=> L-Threonine. O-Phospho-L-homoserine + H2O <=> L-Threonine + Orthophosphate (R01466, EC 4.2.3.1). Catalysed by threonine synthase: BD94_2259.

Reaction sequence 15 (genes listed for only part of it)
Step 1: Geranylgeranyl diphosphate <=> Prephytoene diphosphate. 2 Geranylgeranyl diphosphate <=> Diphosphate + Prephytoene diphosphate (R02065, EC 2.5.1.32). Catalysed by 15-cis-phytoene synthase: BD94_2903.
Step 2: Prephytoene diphosphate <=> 15-cis-Phytoene. Prephytoene diphosphate <=> Diphosphate + 15-cis-Phytoene (R04218, EC 2.5.1.32). Catalysed by 15-cis-phytoene synthase: BD94_2903.
Step 3: 15-cis-Phytoene <=> 15,9'-dicis-Phytofluene. Reaction R09653. No gene is listed for this step.
Step 4: 15,9'-dicis-Phytofluene <=> 9,15,9'-tricis-zeta-Carotene. Reaction R09654. No gene is listed for this step.
Step 5: 9,15,9'-tricis-zeta-Carotene <=> 9,9'-dicis-zeta-Carotene. Reaction R09655. No gene is listed for this step.
Step 6: 9,9'-dicis-zeta-Carotene <=> 7,9,9'-tricis-Neurosporene. Reaction R09656. No gene is listed for this step.
Step 7: 7,9,9'-tricis-Neurosporene <=> 7,9,7',9'-tetracis-Lycopene. Reaction R09658. No gene is listed for this step.
Step 8: 7,9,7',9'-tetracis-Lycopene <=> Lycopene. Reaction R07512. No gene is listed for this step.
Step 9: From the product of step 2: 15-cis-Phytoene <=> all-trans-Phytofluene. 15-cis-Phytoene + Acceptor <=> all-trans-Phytofluene + Reduced acceptor (R09692, EC 1.3.99.28, 1.3.99.29, 1.3.99.31). Catalysed by phytoene desaturase: BD94_2904.
Step 10: all-trans-Phytofluene <=> all-trans-zeta-Carotene. all-trans-Phytofluene + Acceptor <=> all-trans-zeta-Carotene + Reduced acceptor (R04787, EC 1.3.99.28, 1.3.99.29, 1.3.99.31). Catalysed by phytoene desaturase: BD94_2904.
Step 11: all-trans-zeta-Carotene <=> all-trans-Neurosporene. all-trans-zeta-Carotene + Reduced acceptor + Oxygen <=> all-trans-Neurosporene + 2 H2O + Acceptor (R04798, EC 1.3.99.26, 1.3.99.28, 1.3.99.31). Catalysed by phytoene desaturase: BD94_2904.
Step 12: all-trans-Neurosporene <=> Lycopene. all-trans-Neurosporene + Reduced acceptor + Oxygen <=> Lycopene + Acceptor + 2 H2O (R04800, EC 1.3.99.26, 1.3.99.31). Catalysed by phytoene desaturase: BD94_2904.

Reaction sequence 16
Step 1: IMP <=> Xanthosine 5'-phosphate. IMP + NAD+ + H2O <=> Xanthosine 5'-phosphate + NADH + H+ (R01130, EC 1.1.1.205). Catalysed by IMP dehydrogenase: BD94_0253.
Step 2: Xanthosine 5'-phosphate <=> GMP. ATP + Xanthosine 5'-phosphate + Ammonia <=> AMP + Diphosphate + GMP (R01230, EC 6.3.5.2). Catalysed by GMP synthase (glutamine-hydrolysing): BD94_1993. Alternatively: ATP + Xanthosine 5'-phosphate + L-Glutamine + H2O <=> AMP + Diphosphate + GMP + L-Glutamate (R01231, EC 6.3.5.2). Catalysed by GMP synthase (glutamine-hydrolysing): BD94_1993.
Step 3: GMP <=> GDP. ATP + GMP <=> ADP + GDP (R00332, EC 2.7.4.8). Catalysed by guanylate kinase: BD94_0373.
Step 4: GDP <=> GTP. ATP + GDP <=> ADP + GTP (R00330, EC 2.7.4.6). Catalysed by nucleoside-diphosphate kinase: BD94_2263.

Reaction sequence 17
Step 1: UMP <=> UDP. ATP + UMP <=> ADP + UDP (R00158, EC 2.7.4.22). Catalysed by uridylate kinase: BD94_0835.
Step 2: UDP <=> UTP. ATP + UDP <=> ADP + UTP (R00156, EC 2.7.4.6). Catalysed by nucleoside-diphosphate kinase: BD94_2263.
Step 3: UTP <=> CTP. ATP + UTP + Ammonia <=> ADP + Orthophosphate + CTP (R00571, EC 6.3.4.2). Catalysed by CTP synthase: BD94_0560. Alternatively: ATP + UTP + L-Glutamine + H2O <=> ADP + Orthophosphate + CTP + L-Glutamate (R00573, EC 6.3.4.2). Catalysed by CTP synthase: BD94_0560.
Step 4: CTP <=> CDP. ATP + CDP <=> ADP + CTP (R00570, EC 2.7.4.6). Catalysed by nucleoside-diphosphate kinase: BD94_2263.

Reaction sequence 18
Step 1: L-Aspartate <=> Iminoaspartate. L-Aspartate + Oxygen <=> Iminoaspartate + Hydrogen peroxide (R00481, EC 1.4.3.16). Catalysed by L-aspartate oxidase: BD94_3806.
Step 2: Iminoaspartate <=> Quinolinate. Quinolinate + 2 H2O + Orthophosphate <=> Iminoaspartate + Glycerone phosphate (R04292, EC 2.5.1.72). Catalysed by quinolinate synthase: BD94_0374.
Step 3: Quinolinate <=> Nicotinate D-ribonucleotide. Nicotinate D-ribonucleotide + Diphosphate + CO2 <=> Quinolinate + 5-Phospho-alpha-D-ribose 1-diphosphate (R03348, EC 2.4.2.19). Catalysed by nicotinate-nucleotide pyrophosphorylase (carboxylating): BD94_3808.
Step 4: Nicotinate D-ribonucleotide <=> Deamino-NAD+. ATP + Nicotinate D-ribonucleotide <=> Diphosphate + Deamino-NAD+ (R03005, EC 2.7.7.18). Catalysed by nicotinate-nucleotide adenylyltransferase: BD94_3623.
Step 5: Deamino-NAD+ <=> NAD+. ATP + Deamino-NAD+ + Ammonia <=> AMP + Diphosphate + NAD+ (R00189, EC 6.3.1.5). Catalysed by NAD+ synthase: BD94_1231.

Reaction sequence 19
Step 1: L-Valine <=> 3-Methyl-2-oxobutanoic acid. Reaction R01214 (BD94_2046), as in step 5 of reaction sequence 5.
Step 2: 3-Methyl-2-oxobutanoic acid <=> 2-Dehydropantoate. 5,10-Methylenetetrahydrofolate + 3-Methyl-2-oxobutanoic acid + H2O <=> Tetrahydrofolate + 2-Dehydropantoate (R01226, EC 2.1.2.11). Catalysed by 3-methyl-2-oxobutanoate hydroxymethyltransferase: BD94_3870.
Step 3: 2-Dehydropantoate <=> (R)-Pantoate. (R)-Pantoate + NADP+ <=> 2-Dehydropantoate + NADPH + H+ (R02472, EC 1.1.1.169). Catalysed by 2-dehydropantoate 2-reductase: BD94_3530.
Step 4: New starting compound: L-Aspartate <=> beta-Alanine. L-Aspartate <=> beta-Alanine + CO2 (R00489, EC 4.1.1.11). Catalysed by aspartate 1-decarboxylase: BD94_0449.
Step 5: (R)-Pantoate + beta-Alanine <=> Pantothenate. ATP + (R)-Pantoate + beta-Alanine <=> AMP + Diphosphate + Pantothenate (R02473, EC 6.3.2.1). Catalysed by pantoate--beta-alanine ligase: BD94_3256.

Reaction sequence 20
Step 1: Pantothenate <=> D-4'-Phosphopantothenate. ATP + Pantothenate <=> ADP + D-4'-Phosphopantothenate (R03018, EC 2.7.1.33). Catalysed by type III pantothenate kinase: BD94_3991.
Step 2: D-4'-Phosphopantothenate <=> (R)-4'-Phosphopantothenoyl-L-cysteine. CTP + D-4'-Phosphopantothenate + L-Cysteine <=> CMP + Diphosphate + (R)-4'-Phosphopantothenoyl-L-cysteine (R04231, EC 6.3.2.5). Catalysed by phosphopantothenoylcysteine decarboxylase / phosphopantothenate---cysteine ligase: BD94_3918.
Step 3: (R)-4'-Phosphopantothenoyl-L-cysteine <=> Pantetheine 4'-phosphate. (R)-4'-Phosphopantothenoyl-L-cysteine <=> Pantetheine 4'-phosphate + CO2 (R03269, EC 4.1.1.36). Catalysed by phosphopantothenoylcysteine decarboxylase / phosphopantothenate---cysteine ligase: BD94_3918.
Step 4: Pantetheine 4'-phosphate <=> Dephospho-CoA. ATP + Pantetheine 4'-phosphate <=> Diphosphate + Dephospho-CoA (R03035, EC 2.7.7.3). Catalysed by pantetheine-phosphate adenylyltransferase: BD94_3388.
Step 5: Dephospho-CoA <=> CoA. ATP + Dephospho-CoA <=> ADP + CoA (R00130, EC 2.7.1.24). Catalysed by dephospho-CoA kinase: BD94_0323.

Reaction sequence 21
Step 1: Pimeloyl-[acyl-carrier protein] <=> 8-Amino-7-oxononanoate. Pimeloyl-[acyl-carrier protein] + L-Alanine <=> 8-Amino-7-oxononanoate + Acyl-carrier protein + CO2 (R10124, EC 2.3.1.47). Catalysed by 8-amino-7-oxononanoate synthase: BD94_0975.
Step 2: New starting compound: Pimeloyl-CoA <=> 8-Amino-7-oxononanoate. Pimeloyl-CoA + L-Alanine <=> 8-Amino-7-oxononanoate + CoA + CO2 (R03210, EC 2.3.1.47). Catalysed by 8-amino-7-oxononanoate synthase: BD94_0975.
Step 3: 8-Amino-7-oxononanoate <=> 7,8-Diaminononanoate. S-Adenosyl-L-methionine + 8-Amino-7-oxononanoate <=> S-Adenosyl-4-methylthio-2-oxobutanoate + 7,8-Diaminononanoate (R03231, EC 2.6.1.62). Catalysed by adenosylmethionine---8-amino-7-oxononanoate aminotransferase: BD94_0978.
Step 4: 7,8-Diaminononanoate <=> Dethiobiotin. ATP + 7,8-Diaminononanoate + CO2 <=> ADP + Orthophosphate + Dethiobiotin (R03182, EC 6.3.3.3). Catalysed by dethiobiotin synthetase: BD94_0976.
Step 5: Dethiobiotin <=> Biotin. Dethiobiotin + Sulfur donor + 2 S-Adenosyl-L-methionine + 2 e- + 2 H+ <=> Biotin + 2 L-Methionine + 2 5'-Deoxyadenosine (R01078, EC 2.8.1.6). Catalysed by biotin synthase: BD94_0977.

Reaction sequence 22
Step 1: L-Methionine <=> S-Adenosyl-L-methionine. Orthophosphate + Diphosphate + S-Adenosyl-L-methionine <=> ATP + L-Methionine + H2O (R00177, EC 2.5.1.6). Catalysed by S-adenosylmethionine synthetase: BD94_3829.
Step 2: S-Adenosyl-L-methionine <=> S-Adenosyl-L-homocysteine. S-Adenosyl-L-methionine + DNA cytosine <=> S-Adenosyl-L-homocysteine + 5-Methylcytosine in DNA (R04858, EC 2.1.1.37). Catalysed by DNA (cytosine-5)-methyltransferase 1: BD94_0633.
Step 3: S-Adenosyl-L-homocysteine <=> L-Homocysteine. S-Adenosyl-L-homocysteine + H2O <=> Adenosine + L-Homocysteine (R00192, EC 3.13.2.1). Catalysed by adenosylhomocysteinase: BD94_1936.
Step 4: L-Serine + L-Homocysteine <=> L-Cystathionine. L-Serine + L-Homocysteine <=> L-Cystathionine + H2O (R01290, EC 4.2.1.22). Catalysed by cystathionine beta-synthase: BD94_1048, BD94_2606.

Reaction sequence 23
Step 1: IMP <=> N6-(1,2-Dicarboxyethyl)-AMP. GTP + IMP + L-Aspartate <=> GDP + Orthophosphate + N6-(1,2-Dicarboxyethyl)-AMP (R01135, EC 6.3.4.4). Catalysed by adenylosuccinate synthase: BD94_1436.
Step 2: N6-(1,2-Dicarboxyethyl)-AMP <=> AMP. N6-(1,2-Dicarboxyethyl)-AMP <=> Fumarate + AMP (R01083, EC 4.3.2.2). Catalysed by adenylosuccinate lyase: BD94_1975.
Step 3: AMP <=> ADP. ATP + AMP <=> 2 ADP (R00127, EC 2.7.4.3). Catalysed by adenylate kinase: BD94_1426.
Step 4: ADP <=> ATP. ATP + NDP <=> ADP + Nucleoside triphosphate (R00331, EC 2.7.4.6). Catalysed by nucleoside-diphosphate kinase: BD94_2263.

Reaction sequence 24
Step 1: D-Ribulose 5-phosphate <=> D-Arabinose 5-phosphate. D-Arabinose 5-phosphate <=> D-Ribulose 5-phosphate (R01530, EC 5.3.1.13). Catalysed by arabinose-5-phosphate isomerase: BD94_2597.
Step 2: D-Arabinose 5-phosphate <=> 3-Deoxy-D-manno-octulosonate 8-phosphate. 3-Deoxy-D-manno-octulosonate 8-phosphate + Orthophosphate <=> Phosphoenolpyruvate + D-Arabinose 5-phosphate + H2O (R03254, EC 2.5.1.55). Catalysed by 2-dehydro-3-deoxyphosphooctonate aldolase (KDO 8-P synthase): BD94_2601.
Step 3: 3-Deoxy-D-manno-octulosonate 8-phosphate <=> 3-Deoxy-D-manno-octulosonate. 3-Deoxy-D-manno-octulosonate 8-phosphate + H2O <=> 3-Deoxy-D-manno-octulosonate + Orthophosphate (R03350, EC 3.1.3.45). Catalysed by 3-deoxy-D-manno-octulosonate 8-phosphate phosphatase (KDO 8-P phosphatase): BD94_4061.
Step 4: 3-Deoxy-D-manno-octulosonate <=> CMP-3-deoxy-D-manno-octulosonate. CTP + 3-Deoxy-D-manno-octulosonate <=> Diphosphate + CMP-3-deoxy-D-manno-octulosonate (R03351, EC 2.7.7.38). Catalysed by 3-deoxy-manno-octulosonate cytidylyltransferase (CMP-KDO synthetase): BD94_2623.

Reaction sequence 25 (genes listed for only part of it)
Step 1: L-Histidine <=> Urocanate. L-Histidine <=> Urocanate + Ammonia (R01168, EC 4.3.1.3). Catalysed by histidine ammonia-lyase: BD94_0343.
Step 2: Urocanate <=> 4-Imidazolone-5-propanoate. 4-Imidazolone-5-propanoate <=> Urocanate + H2O (R02914, EC 4.2.1.49). Catalysed by urocanate hydratase: BD94_1366.
Step 3: 4-Imidazolone-5-propanoate <=> N-Formimino-L-glutamate. 4-Imidazolone-5-propanoate + H2O <=> N-Formimino-L-glutamate (R02288, EC 3.5.2.7). Catalysed by imidazolonepropionase: BD94_0327.
Step 4: N-Formimino-L-glutamate <=> N-Formyl-L-glutamate. Reaction R02286. No gene is listed for this step.
Step 5: N-Formyl-L-glutamate <=> L-Glutamate. Reaction R00525. No gene is listed for this step.
  Alternative to steps 4-5: N-Formimino-L-glutamate <=> L-Glutamate. N-Formimino-L-glutamate + H2O <=> L-Glutamate + Formamide (R02285, EC 3.5.3.8). Catalysed by formiminoglutamase: BD94_0328.

Reaction sequence 26
Step 1: Glycine + Lipoylprotein <=> [Protein]-S8-aminomethyldihydrolipoyllysine + CO2 (R03425, EC 1.4.4.2). Catalysed by glycine cleavage system P protein (glycine dehydrogenase): BD94_2591.
Step 2: [Protein]-S8-aminomethyldihydrolipoyllysine + Tetrahydrofolate <=> Dihydrolipoylprotein + 5,10-Methylenetetrahydrofolate + Ammonia (R04125, EC 2.1.2.10). Catalysed by glycine cleavage system T protein (aminomethyltransferase): BD94_2055.
Step 3: Dihydrolipoylprotein <=> Lipoylprotein. Dihydrolipoylprotein + NAD+ <=> Lipoylprotein + NADH + H+ (R03815, EC 1.8.1.4). Catalysed by dihydrolipoyl dehydrogenase: BD94_0902, BD94_2409, BD94_2540.
Step 4: From the substrate of step 2: Glycine + Tetrahydrofolate <=> Ammonia + 5,10-Methylenetetrahydrofolate. Glycine + Tetrahydrofolate + NAD+ <=> 5,10-Methylenetetrahydrofolate + Ammonia + CO2 + NADH + H+ (R01221, EC 1.4.1.27). Catalysed by glycine cleavage system P protein (glycine dehydrogenase): BD94_2591; dihydrolipoyl dehydrogenase: BD94_0902, BD94_2409, BD94_2540; glycine cleavage system T protein (aminomethyltransferase): BD94_2055; glycine cleavage system H protein: BD94_3414.

Reaction sequence 27
Step 1: D-Galactose <=> alpha-D-Galactose (R10619, EC 5.1.3.3). Catalysed by aldose 1-epimerase: BD94_1196.
Step 2: alpha-D-Galactose <=> alpha-D-Galactose 1-phosphate. ATP + alpha-D-Galactose <=> ADP + alpha-D-Galactose 1-phosphate (R01092, EC 2.7.1.6). Catalysed by galactokinase: BD94_1195.
Step 3: alpha-D-Galactose 1-phosphate + UDP-glucose <=> UDP-alpha-D-galactose + D-Glucose 1-phosphate. UDP-glucose + alpha-D-Galactose 1-phosphate <=> D-Glucose 1-phosphate + UDP-alpha-D-galactose (R00955, EC 2.7.7.12). Catalysed by UDPglucose--hexose-1-phosphate uridylyltransferase: BD94_1194.
Step 4: UDP-alpha-D-galactose <=> UDP-glucose. UDP-glucose <=> UDP-alpha-D-galactose (R00291, EC 5.1.3.2). Catalysed by UDP-glucose 4-epimerase: BD94_2012.

Reaction sequence 28
Step 1: 3-Methyl-2-oxobutanoic acid + Acetyl-CoA <=> alpha-Isopropylmalate. alpha-Isopropylmalate + CoA <=> Acetyl-CoA + 3-Methyl-2-oxobutanoic acid + H2O (R01213, EC 2.3.3.13). Catalysed by 2-isopropylmalate synthase: BD94_2574.
Step 2: alpha-Isopropylmalate => (2R,3S)-3-Isopropylmalate. alpha-Isopropylmalate <=> 2-Isopropylmaleate + H2O (R03968, EC 4.2.1.33). Catalysed by 3-isopropylmalate/(R)-2-methylmalate dehydratase large subunit: BD94_2573; 3-isopropylmalate/(R)-2-methylmalate dehydratase small subunit: BD94_2572. Then: (2R,3S)-3-Isopropylmalate <=> 2-Isopropylmaleate + H2O (R04001, EC 4.2.1.33). Catalysed by 3-isopropylmalate/(R)-2-methylmalate dehydratase large subunit: BD94_2573; 3-isopropylmalate/(R)-2-methylmalate dehydratase small subunit: BD94_2572.
Step 3: (2R,3S)-3-Isopropylmalate <=> 4-Methyl-2-oxopentanoate. (2R,3S)-3-Isopropylmalate + NAD+ <=> (2S)-2-Isopropyl-3-oxosuccinate + NADH + H+ (R04426, EC 1.1.1.85). Catalysed by 3-isopropylmalate dehydrogenase: BD94_2571. Then: 4-Methyl-2-oxopentanoate + CO2 <=> (2S)-2-Isopropyl-3-oxosuccinate (R01652). Non-enzymatic.

Reaction sequence 29 (genes listed for only part of it)
Step 1: Acetyl-CoA <=> Malonyl-CoA. ATP + Acetyl-CoA + HCO3- <=> ADP + Orthophosphate + Malonyl-CoA (R00742, EC 6.4.1.2). Catalysed by acetyl-CoA carboxylase, biotin carboxylase subunit: BD94_0268; acetyl-CoA carboxylase carboxyl transferase subunit alpha: BD94_0256; acetyl-CoA carboxylase carboxyl transferase subunit beta: BD94_3961; acetyl-CoA carboxylase biotin carboxyl carrier protein: BD94_0269.
Step 2: Malonyl-CoA <=> Malonyl-[acyl-carrier protein]. Malonyl-CoA + Acyl-carrier protein <=> CoA + Malonyl-[acyl-carrier protein] (R01626, EC 2.3.1.39). Catalysed by [acyl-carrier-protein] S-malonyltransferase: BD94_3769.
Step 3: From the substrate of step 1: Acetyl-CoA <=> Acetyl-[acyl-carrier protein]. Reaction R01624. No gene is listed for this step.
Step 4: Acetyl-[acyl-carrier protein] + Malonyl-[acyl-carrier protein] <=> Acetoacetyl-[acp]. Reaction R04355 (BD94_0334, BD94_1335, BD94_1727), as in step 1 of reaction sequence 1.
  Alternative to steps 3-4: Acetyl-CoA + Malonyl-[acyl-carrier protein] <=> Acetoacetyl-[acp]. Acetyl-CoA + Malonyl-[acyl-carrier protein] <=> Acetoacetyl-[acp] + CoA + CO2 (R10707, EC 2.3.1.180). Catalysed by 3-oxoacyl-[acyl-carrier-protein] synthase III: BD94_1375, BD94_1948.

Reaction sequence 30
Step 1: D-Glucose 1-phosphate <=> dTDP-glucose. dTTP + D-Glucose 1-phosphate <=> Diphosphate + dTDP-glucose (R02328, EC 2.7.7.24). Catalysed by glucose-1-phosphate thymidylyltransferase: BD94_3273.
Step 2: dTDP-glucose <=> dTDP-4-oxo-6-deoxy-D-glucose. dTDP-glucose <=> dTDP-4-oxo-6-deoxy-D-glucose + H2O (R06513, EC 4.2.1.46). Catalysed by dTDP-glucose 4,6-dehydratase: BD94_3274.
Step 3: dTDP-4-oxo-6-deoxy-D-glucose <=> dTDP-4-dehydro-beta-L-rhamnose (R06514, EC 5.1.3.13). Catalysed by dTDP-4-dehydrorhamnose 3,5-epimerase: BD94_3275.
Step 4: dTDP-4-dehydro-beta-L-rhamnose <=> dTDP-L-rhamnose. dTDP-L-rhamnose + NADP+ <=> dTDP-4-dehydro-beta-L-rhamnose + NADPH + H+ (R02777, EC 1.1.1.133). Catalysed by dTDP-4-dehydrorhamnose reductase: BD94_0197, BD94_3957.

Reaction sequence 31
Step 1: Octanoyl-[acp] <=> [Lipoyl-carrier protein E2]-N6-octanoyl-L-lysine. Octanoyl-[acp] + Lipoyl-carrier protein E2 <=> [Lipoyl-carrier protein E2]-N6-octanoyl-L-lysine + Acyl-carrier protein (R12427, EC 2.3.1.181). Catalysed by lipoyl(octanoyl) transferase: BD94_2463.
Step 2: [Lipoyl-carrier protein E2]-N6-octanoyl-L-lysine <=> Enzyme N6-(dihydrolipoyl)lysine. [Lipoyl-carrier protein E2]-N6-octanoyl-L-lysine + [Fe-S] cluster scaffold protein carrying a [4Fe-4S]2+ cluster + 2 S-Adenosyl-L-methionine + 2 Reduced [2Fe-2S] ferredoxin + 8 H+ <=> Enzyme N6-(dihydrolipoyl)lysine + [Fe-S] cluster scaffold protein + 2 Hydrogen sulfide + 4 Fe2+ + 2 L-Methionine + 2 5'-Deoxyadenosine + 2 Oxidized [2Fe-2S] ferredoxin (R12423, EC 2.8.1.8). Catalysed by lipoyl synthase: BD94_1251.
Step 3: From the substrate of step 1: Octanoyl-[acp] <=> [Glycine cleavage system H]-N6-octanoyl-L-lysine. Octanoyl-[acp] + Glycine cleavage system H <=> [Glycine cleavage system H]-N6-octanoyl-L-lysine + Acyl-carrier protein (R12428, EC 2.3.1.181). Catalysed by lipoyl(octanoyl) transferase: BD94_2463.
Step 4: [Glycine cleavage system H]-N6-octanoyl-L-lysine <=> Dihydrolipoylprotein. [Glycine cleavage system H]-N6-octanoyl-L-lysine + [Fe-S] cluster scaffold protein carrying a [4Fe-4S]2+ cluster + 2 S-Adenosyl-L-methionine + 2 Reduced [2Fe-2S] ferredoxin + 8 H+ <=> Dihydrolipoylprotein + [Fe-S] cluster scaffold protein + 2 Hydrogen sulfide + 4 Fe2+ + 2 L-Methionine + 2 5'-Deoxyadenosine + 2 Oxidized [2Fe-2S] ferredoxin (R12424, EC 2.8.1.8). Catalysed by lipoyl synthase: BD94_1251.

Reaction sequence 32
Step 1: L-Ornithine <=> L-Glutamate 5-semialdehyde. L-Ornithine + 2-Oxoglutarate <=> L-Glutamate 5-semialdehyde + L-Glutamate (R00667, EC 2.6.1.13). Catalysed by ornithine--oxo-acid transaminase: BD94_0267.
Step 2: L-Glutamate 5-semialdehyde <=> (S)-1-Pyrroline-5-carboxylate. L-Glutamate 5-semialdehyde <=> (S)-1-Pyrroline-5-carboxylate + H2O (R03314). Non-enzymatic.
Step 3: (S)-1-Pyrroline-5-carboxylate <=> L-Proline. L-Proline + NAD+ <=> (S)-1-Pyrroline-5-carboxylate + NADH + H+ (R01248, EC 1.5.1.2). Catalysed by pyrroline-5-carboxylate reductase: BD94_2660. Alternatively: L-Proline + NADP+ <=> (S)-1-Pyrroline-5-carboxylate + NADPH + H+ (R01251, EC 1.5.1.2). Catalysed by pyrroline-5-carboxylate reductase: BD94_2660.
Step 4: L-Proline <=> (S)-1-Pyrroline-5-carboxylate. L-Proline + Quinone <=> (S)-1-Pyrroline-5-carboxylate + Hydroquinone (R01253, EC 1.5.5.2). Catalysed by proline dehydrogenase: BD94_2113, BD94_2425.

Reaction sequence 33
Step 1: 5-(2-Hydroxyethyl)-4-methylthiazole <=> 4-Methyl-5-(2-phosphooxyethyl)thiazole. ATP + 5-(2-Hydroxyethyl)-4-methylthiazole <=> ADP + 4-Methyl-5-(2-phosphooxyethyl)thiazole (R04448, EC 2.7.1.50). Catalysed by hydroxyethylthiazole kinase: BD94_1113.
Step 2: New starting compound: 4-Amino-5-hydroxymethyl-2-methylpyrimidine <=> 4-Amino-2-methyl-5-(phosphooxymethyl)pyrimidine. ATP + 4-Amino-5-hydroxymethyl-2-methylpyrimidine <=> ADP + 4-Amino-2-methyl-5-(phosphooxymethyl)pyrimidine (R03471, EC 2.7.1.49). Catalysed by hydroxymethylpyrimidine/phosphomethylpyrimidine kinase: BD94_1111.
Step 3: 4-Amino-2-methyl-5-(phosphooxymethyl)pyrimidine <=> 4-Amino-5-hydroxymethyl-2-methylpyrimidine diphosphate. ATP + 4-Amino-2-methyl-5-(phosphooxymethyl)pyrimidine <=> ADP + 4-Amino-5-hydroxymethyl-2-methylpyrimidine diphosphate (R04509, EC 2.7.4.7). Catalysed by hydroxymethylpyrimidine/phosphomethylpyrimidine kinase: BD94_1111.
Step 4: 4-Amino-5-hydroxymethyl-2-methylpyrimidine diphosphate + 4-Methyl-5-(2-phosphooxyethyl)thiazole <=> Thiamin monophosphate. 4-Amino-5-hydroxymethyl-2-methylpyrimidine diphosphate + 4-Methyl-5-(2-phosphooxyethyl)thiazole <=> Diphosphate + Thiamin monophosphate (R03223, EC 2.5.1.3). Catalysed by thiamine-phosphate pyrophosphorylase: BD94_1112, BD94_2842, BD94_2843.

Reaction sequence 34
Step 1: Dimethylallyl diphosphate + Isopentenyl diphosphate <=> Geranyl diphosphate. Dimethylallyl diphosphate + Isopentenyl diphosphate <=> Diphosphate + Geranyl diphosphate (R01658, EC 2.5.1.1). Catalysed by geranylgeranyl diphosphate synthase, type II: BD94_1431.
Step 2: Geranyl diphosphate + Isopentenyl diphosphate <=> trans,trans-Farnesyl diphosphate. Geranyl diphosphate + Isopentenyl diphosphate <=> Diphosphate + trans,trans-Farnesyl diphosphate (R02003, EC 2.5.1.10). Catalysed by geranylgeranyl diphosphate synthase, type II: BD94_1431.
Step 3: trans,trans-Farnesyl diphosphate + Isopentenyl diphosphate <=> Geranylgeranyl diphosphate. trans,trans-Farnesyl diphosphate + Isopentenyl diphosphate <=> Diphosphate + Geranylgeranyl diphosphate (R02061, EC 2.5.1.29). Catalysed by geranylgeranyl diphosphate synthase, type II: BD94_1431.

Reaction sequence 35
Step 1: Phosphatidate <=> CDP-diacylglycerol. CTP + Phosphatidate <=> Diphosphate + CDP-diacylglycerol (R01799, EC 2.7.7.41). Catalysed by phosphatidate cytidylyltransferase: BD94_0180.
Step 2: CDP-diacylglycerol <=> Phosphatidylserine. CDP-diacylglycerol + L-Serine <=> CMP + Phosphatidylserine (R01800, EC 2.7.8.8). Catalysed by CDP-diacylglycerol---serine O-phosphatidyltransferase: BD94_0434.
Step 3: Phosphatidylserine <=> Phosphatidylethanolamine. Phosphatidylserine <=> Phosphatidylethanolamine + CO2 (R02055, EC 4.1.1.65). Catalysed by phosphatidylserine decarboxylase: BD94_0181.

Reaction sequence 36 (genes listed for only part of it)
Step 1: D-Glucose 1-phosphate <=> UDP-glucose. Reaction R00289. No gene is listed for this step.
Step 2: UDP-glucose <=> Amylose. Reaction R00292. No gene is listed for this step.
Step 3: From the substrate of step 1: D-Glucose 1-phosphate <=> ADP-glucose. ATP + D-Glucose 1-phosphate <=> Diphosphate + ADP-glucose (R00948, EC 2.7.7.27). Catalysed by glucose-1-phosphate adenylyltransferase: BD94_1962.
Step 4: ADP-glucose <=> Amylose. ADP-glucose + Amylose <=> ADP + Amylose (R02421, EC 2.4.1.21). Catalysed by starch synthase: BD94_1961, BD94_3255.
Step 5: Amylose <=> Starch (R02110, EC 2.4.1.18). Catalysed by 1,4-alpha-glucan branching enzyme: BD94_1960.

Reaction sequence 37
Step 1: D-Fructose 6-phosphate <=> D-Mannose 6-phosphate. D-Mannose 6-phosphate <=> D-Fructose 6-phosphate (R00772, EC 5.3.1.8). Catalysed by mannose-6-phosphate isomerase: BD94_0400.
Step 2: D-Mannose 6-phosphate <=> D-Mannose 1-phosphate (R01818, EC 5.4.2.8). Catalysed by phosphomannomutase: BD94_0016.
Step 3: D-Mannose 1-phosphate <=> GDP-mannose. GTP + D-Mannose 1-phosphate <=> Diphosphate + GDP-mannose (R00885, EC 2.7.7.13). Catalysed by mannose-1-phosphate guanylyltransferase: BD94_0131, BD94_3293.

Reaction sequence 38
Step 1: L-Serine <=> O-Acetyl-L-serine. L-Serine + Acetyl-CoA <=> O-Acetyl-L-serine + CoA (R00586, EC 2.3.1.30). Catalysed by serine O-acetyltransferase: BD94_3247.
Step 2: O-Acetyl-L-serine + Hydrogen sulfide <=> L-Cysteine. O-Acetyl-L-serine + Hydrogen sulfide <=> L-Cysteine + Acetate (R00897, EC 2.5.1.47). Catalysed by cysteine synthase: BD94_3246.

Reaction sequence 39
Step 1: GDP-mannose <=> GDP-4-dehydro-6-deoxy-D-mannose. GDP-mannose <=> GDP-4-dehydro-6-deoxy-D-mannose + H2O (R00888, EC 4.2.1.47). Catalysed by GDPmannose 4,6-dehydratase: BD94_3292.
Step 2: GDP-4-dehydro-6-deoxy-D-mannose <=> GDP-L-fucose. GDP-L-fucose + NADP+ <=> GDP-4-dehydro-6-deoxy-D-mannose + NADPH + H+ (R05692, EC 1.1.1.271). Catalysed by GDP-L-fucose synthase: BD94_3291.

Reaction sequence 40
Step 1: UDP-glucose <=> UDP-glucuronate. UDP-glucose + H2O + 2 NAD+ <=> UDP-glucuronate + 2 NADH + 2 H+ (R00286, EC 1.1.1.22). Catalysed by UDPglucose 6-dehydrogenase: BD94_3795.
Step 2: UDP-glucuronate <=> UDP-D-galacturonate (R01385, EC 5.1.3.6). Catalysed by UDP-glucuronate 4-epimerase: BD94_0063.

Reaction sequence 41
Step 1: UDP-N-acetyl-alpha-D-glucosamine <=> UDP-3-O-(3-hydroxytetradecanoyl)-N-acetylglucosamine. (3R)-3-Hydroxytetradecanoyl-[acyl-carrier protein] + UDP-N-acetyl-alpha-D-glucosamine <=> Acyl-carrier protein + UDP-3-O-(3-hydroxytetradecanoyl)-N-acetylglucosamine (R04567, EC 2.3.1.129). Catalysed by UDP-N-acetylglucosamine acyltransferase: BD94_2854.
Step 2: UDP-3-O-(3-hydroxytetradecanoyl)-N-acetylglucosamine <=> UDP-3-O-(3-hydroxytetradecanoyl)-D-glucosamine. UDP-3-O-(3-hydroxytetradecanoyl)-N-acetylglucosamine + H2O <=> UDP-3-O-(3-hydroxytetradecanoyl)-D-glucosamine + Acetate (R04587, EC 3.5.1.108). Catalysed by UDP-3-O-[3-hydroxymyristoyl] N-acetylglucosamine deacetylase / 3-hydroxyacyl-[acyl-carrier-protein] dehydratase: BD94_2855.
Step 3: UDP-3-O-(3-hydroxytetradecanoyl)-D-glucosamine <=> UDP-2,3-bis(3-hydroxytetradecanoyl)glucosamine. UDP-3-O-(3-hydroxytetradecanoyl)-D-glucosamine + (3R)-3-Hydroxytetradecanoyl-[acyl-carrier protein] <=> UDP-2,3-bis(3-hydroxytetradecanoyl)glucosamine + Acyl-carrier protein (R04550, EC 2.3.1.191). Catalysed by UDP-3-O-[3-hydroxymyristoyl] glucosamine N-acyltransferase: BD94_2852, BD94_2856.
Step 4: UDP-2,3-bis(3-hydroxytetradecanoyl)glucosamine <=> Lipid X. UDP-2,3-bis(3-hydroxytetradecanoyl)glucosamine + H2O <=> UMP + Lipid X (R04549, EC 3.6.1.54). Catalysed by UDP-2,3-diacylglucosamine hydrolase: BD94_0722.

Name of this pathway: Metabolic pathways - Elizabethkingia anophelis NUHP1
KEGG pathway eao01100
